# Cardiolipin Biosynthesis CL(i-12:0/a-17:0/i-19:0/a-17:0) (SMP0050327, PW051235)

Organism: Homo sapiens
Category: Disease

## Summary
Cardiolipin (CL) is an important component of the inner mitochondrial membrane where it constitutes about 20% of the total lipid composition. It is essential for the optimal function of numerous enzymes that are involved in mitochondrial energy metabolism. (Wikipedia) Cardiolipin biosynthesis occurs mainly in the mitochondria, but there also exists an alternative synthesis route for CDP-diacylglycerol that takes place in the endoplasmic reticulum. This second route may supplement this pathway. All membrane-localized enzymes are coloured dark green in the image. First, dihydroxyacetone phosphate (or glycerone phosphate) from glycolysis is used by the cytosolic enzyme glycerol-3-phosphate dehydrogenase [NAD(+)] to synthesize sn-glycerol 3-phosphate. Second, the mitochondrial outer membrane enzyme glycerol-3-phosphate acyltransferase esterifies an acyl-group to the sn-1 position of sn-glycerol 3-phosphate to form 1-acyl-sn-glycerol 3-phosphate (lysophosphatidic acid or LPA). Third, the enzyme 1-acyl-sn-glycerol-3-phosphate acyltransferase converts LPA into phosphatidic acid (PA or 1,2-diacyl-sn-glycerol 3-phosphate) by esterifying an acyl-group to the sn-2 position of the glycerol backbone. PA is then transferred to the inner mitochondrial membrane to continue cardiolipin synthesis. Fourth, magnesium-dependent phosphatidate cytidylyltransferase catalyzes the conversion of PA into CDP-diacylglycerol. Fifth, CDP-diacylglycerol--glycerol-3-phosphate 3-phosphatidyltransferase synthesizes phosphatidylglycerophosphate (PGP). Sixth, phosphatidylglycerophosphatase and protein-tyrosine phosphatase dephosphorylates PGP to form phosphatidylglycerol (PG). Last, cardiolipin synthase catalyzes the synthesis of cardiolipin by transferring a phosphatidyl group from a second CDP-diacylglycerol to PG. It requires a divalent metal cation cofactor. Newly synthesized cardiolipins undergo remodeling, a process carried out by the enzyme tafazzin. A mutated tafazzin gene disrupts this post-synthetic remodeling and causes Barth syndrome (BTHS), an X-linked human disease (PMID: 16973164). BTHS patients seem to lack acyl specificity and consequently, many potential cardiolipin species can exist (PMID: 16226238).

## Reactions
1. NADH + Dihydroxyacetone phosphate + Hydrogen Ion => NAD + Glycerol 3-phosphate; enzyme: Glycerol-3-phosphate dehydrogenase [NAD(+)], cytoplasmic (GPD1)
2. Isododecanoyl-CoA + Glycerol 3-phosphate => Coenzyme A + LPA(i-12:0/0:0); enzyme: Glycerol-3-phosphate acyltransferase 1, mitochondrial (GPAM)
3. LPA(i-12:0/0:0) + Anteisoheptadecanoyl-CoA => Coenzyme A + PA(i-12:0/a-17:0); enzyme: 1-acyl-sn-glycerol-3-phosphate acyltransferase epsilon (AGPAT5)
4. Cytidine triphosphate + PA(i-12:0/a-17:0) => CDP-DG(i-12:0/a-17:0) + Pyrophosphate; enzyme: Phosphatidate cytidylyltransferase 2 (CDS2); EC 2.7.7.41
5. CDP-DG(i-12:0/a-17:0) + Glycerol 3-phosphate => Cytidine monophosphate + PGP(i-12:0/a-17:0); enzyme: CDP-diacylglycerol--glycerol-3-phosphate 3-phosphatidyltransferase, mitochondrial (PGS1); EC 2.7.8.5
6. Water + PGP(i-12:0/a-17:0) => Phosphate + PG(i-12:0/a-17:0); enzyme: Phosphatidylglycerophosphatase and protein-tyrosine phosphatase 1 (PTPMT1)
7. CDP-DG(i-19:0/a-17:0) + PG(i-12:0/a-17:0) => Cytidine monophosphate + CL(i-12:0/a-17:0/i-19:0/a-17:0); enzyme: Cardiolipin synthase (CRLS1)

## Linked pathways
Glycolysis via Dihydroxyacetone phosphate

## Proteins
Phosphatidate cytidylyltransferase 2 (CDS2, O95674); Cardiolipin synthase (CRLS1, Q9UJA2); CDP-diacylglycerol--glycerol-3-phosphate 3-phosphatidyltransferase, mitochondrial (PGS1, Q32NB8); Glycerol-3-phosphate acyltransferase 1, mitochondrial (GPAM, Q9HCL2); Glycerol-3-phosphate dehydrogenase [NAD(+)], cytoplasmic (GPD1, P21695); Phosphatidylglycerophosphatase and protein-tyrosine phosphatase 1 (PTPMT1, Q8WUK0); 1-acyl-sn-glycerol-3-phosphate acyltransferase epsilon (AGPAT5, Q9NUQ2)

## Metabolites
Anteisoheptadecanoyl-CoA; CDP-DG(i-12:0/a-17:0); CDP-DG(i-19:0/a-17:0); CL(i-12:0/a-17:0/i-19:0/a-17:0); Coenzyme A; Cytidine monophosphate; Cytidine triphosphate; Dihydroxyacetone phosphate; Glycerol 3-phosphate; Hydrogen Ion; Isododecanoyl-CoA; LPA(i-12:0/0:0); NAD; NADH; PA(i-12:0/a-17:0); PG(i-12:0/a-17:0); PGP(i-12:0/a-17:0); Phosphate; Pyrophosphate; Water

## References
PMID 16678169, PMID 21173190, PMID 22409430, PMID 18238778, PMID 16460752, PMID 24549054, PMID 7772607, PMID 14702039, PMID 17974005